Bdellovibrio bacteriovorus HD100 SEED model (ModelSEED/ProjectNotebooks), a genome-scale metabolic model of Bdellovibrio bacteriovorus HD100: subsystems with one or two reactions

Inositol catabolism
- H2O + Inositol 4-phosphate => Phosphate + H+ + L-Inositol in the cytosol. myo-Inositol 4-phosphate phosphahydrolase (EC 3.1.3.25), encoded by peg.3056.
- H2O + Inositol 3-phosphate => Phosphate + H+ + L-Inositol in the cytosol. 1D-myo-Inositol 3-phosphate phosphahydrolase (EC 3.1.3.25), encoded by peg.3056.

Threonine degradation
- L-Threonine <=> Glycine + Acetaldehyde in the cytosol. L-Threonine acetaldehyde-lyase (EC 4.1.2.5), encoded by peg.1648.

Acetyl-CoA fermentation to Butyrate
- NAD + (S)-3-Hydroxybutyryl-CoA <=> NADH + H+ + Acetoacetyl-CoA in the cytosol. (S)-3-Hydroxybutanoyl-CoA:NAD+ oxidoreductase (EC 1.1.1.35), encoded by peg.1672 or peg.1684.
- (S)-3-Hydroxybutyryl-CoA <=> (R)-3-Hydroxybutanoyl-CoA in the cytosol. (S)-3-Hydroxybutanoyl-CoA 3-epimerase (EC 5.1.2.3), encoded by peg.1672.

CMP-N-acetylneuraminate Biosynthesis
- H2O + UDP-N-acetylglucosamine <=> UDP + N-Acetyl-D-mannosamine in the cytosol. UDP-N-acetyl-D-glucosamine 2-epimerase (EC 5.1.3.14), encoded by peg.1528.

Teichoic and lipoteichoic acids biosynthesis
- H2O + Bactoprenyl diphosphate => Phosphate + H+ + Undecaprenylphosphate in the cytosol. Undecaprenyl-diphosphate phosphohydrolase (EC 3.6.1.27), encoded by peg.2464.

Chitin and N-acetylglucosamine utilization
- H2O + Chitobiose <=> 2 N-Acetyl-D-glucosamine in the cytosol. Hexosaminidase (EC 3.2.1.52), encoded by peg.133.

Alanine biosynthesis
- 2-Oxoglutarate + L-Valine <=> L-Glutamate + 3-Methyl-2-oxobutanoate in the cytosol. L-Valine:2-oxoglutarate aminotransferase (EC 2.6.1.6), encoded by peg.1029 or peg.1581.
- L-Alanine <=> D-Alanine in the cytosol. L-Alanine racemase (EC 5.1.1.1), encoded by peg.2863.

Methicillin resistance in Staphylococci
- ATP + meso-2,6-Diaminopimelate + UDP-N-acetylmuramoyl-L-alanyl-D-glutamate => ADP + Phosphate + H+ + UDP-N-acetylmuramoyl-L-alanyl-D-gamma-glutamyl-meso-2-6-diaminopimelate in the cytosol. UDP-N-acetylmuramoyl-L-alanyl-D-glutamate:meso-2,6- (EC 6.3.2.13), encoded by peg.2939.

Threonine and Homoserine Biosynthesis
- ATP + L-Aspartate + H+ <=> ADP + 4-Phospho-L-aspartate in the cytosol. ATP:L-aspartate 4-phosphotransferase (EC 2.7.2.4), encoded by peg.121 or peg.481.
- NADPH + 4-Phospho-L-aspartate => NADP + Phosphate + L-Aspartate4-semialdehyde in the cytosol. L-Aspartate-4-semialdehyde:NADP+ oxidoreductase (phosphorylating) (EC 1.2.1.11), encoded by peg.442.

D-ribose utilization
- ribose-5-phosphate <=> D-Ribulose5-phosphate in the cytosol. D-Ribose-5-phosphate ketol-isomerase (EC 5.3.1.6), encoded by peg.1835.

Carotenoids
- Isopentenyldiphosphate + DMAPP => PPi + Geranyldiphosphate in the cytosol. Dimethylallyl-diphosphate:isopentenyl-diphosphate (EC 2.5.1.1), encoded by peg.179.
- Isopentenyldiphosphate + Geranyldiphosphate => PPi + Farnesyldiphosphate in the cytosol. Geranyl-diphosphate:isopentenyl-diphosphate geranyltrans-transferase (EC 2.5.1.1), encoded by peg.179.

Siderophore enterobactin biosynthesis and ferric enterbactin transport
- Chorismate <=> Isochorismate in the cytosol. Chorismate hydroxymutase (EC 5.4.4.2), encoded by peg.3191.

Lysine degradation
- L-Lysine <=> L-beta-Lysine in the cytosol. L-Lysine 2,3-aminomutase (EC 5.4.3.2), encoded by peg.3064.

Pyruvate metabolism II: acetyl-CoA, acetogenesis from pyruvate
- H2O + NAD + Acetaldehyde => NADH + Acetate + 2 H+ in the cytosol. Acetaldehyde:NAD+ oxidoreductase (EC 1.2.1.3), encoded by peg.2074.

D-Tagatose and Galactitol Utilization
- ATP + D-Tagatose 6-phosphate <=> ADP + D-Tagatose 1,6-biphosphate in the cytosol. ATP:D-tagatose-6-phosphate 1-phosphotransferase (EC 2.7.1.11), encoded by peg.3096 or peg.668.

Aromatic amino acid degradation
- O2 + Phenylpyruvate => CO2 + 2-Hydroxyphenylacetate in the cytosol. Phenylpyruvate:oxygen oxidoreductase (hydroxylating,decarboxylating) (EC 1.13.11.27), encoded by peg.3248.

Fructose utilization
- ATP + D-fructose-1-phosphate <=> ADP + D-fructose-1,6-bisphosphate in the cytosol. ATP:D-fructose-1-phosphate 6-phosphotransferase (EC 2.7.1.56), encoded by peg.668.

Serine Biosynthesis
- NAD + 3-Phosphoglycerate <=> NADH + H+ + 3-Phosphonooxypyruvate in the cytosol. 3-Phospho-D-glycerate:NAD+ 2-oxidoreductase (EC 1.1.1.95), encoded by peg.1324 or peg.2649.

N-linked Glycosylation in Bacteria
- UDP-glucose <=> UDP-galactose in the cytosol. UDPglucose 4-epimerase (EC 5.1.3.2), encoded by peg.1544.

Glycine cleavage system
- Glycine + H+ + Lipoylprotein => CO2 + S-Aminomethyldihydrolipoylprotein in the cytosol. glycine:lipoylprotein oxidoreductase (decarboxylating and (EC 1.4.4.2), encoded by peg.628.
- Tetrahydrofolate + S-Aminomethyldihydrolipoylprotein => NH3 + 5-10-Methylenetetrahydrofolate + Dihydrolipolprotein in the cytosol. S-aminomethyldihydrolipoylprotein:(6S)-tetrahydrofolate (EC 2.1.2.10), encoded by peg.620 and peg.621.

Protein Acetylation and Deacetylation in Bacteria
- ATP + CoA + Acetate + H+ <=> PPi + AMP + Acetyl-CoA in the cytosol. Acetate:CoA ligase (AMP-forming) (EC 6.2.1.1), encoded by peg.1178.

Maltose and Maltodextrin Utilization
- H2O + Maltose <=> 2 D-Glucose in the cytosol. alpha-D-Glucoside glucohydrolase (EC 3.2.1.20), encoded by peg.2086.

Di-Inositol-Phosphate biosynthesis
- H2O + Inositol 1-phosphate => Phosphate + H+ + L-Inositol in the cytosol. myo-Inositol 1-phosphate phosphahydrolase (EC 3.1.3.25), encoded by peg.3056.

Methylglyoxal Metabolism
- (R)-S-Lactoylglutathione <=> GSH + 2-Oxopropanal in the cytosol. (R)-S-Lactoylglutathione methylglyoxal-lyase (isomerizing) (EC 4.4.1.5), encoded by peg.2608.
- Glycerone-phosphate => Phosphate + H+ + 2-Oxopropanal in the cytosol. Glycerone-phosphate phospho-lyase (EC 4.2.3.3), encoded by peg.2792.

Thiamin biosynthesis
- ATP + Thiamine phosphate <=> ADP + TPP in the cytosol. ATP:thiamin-phosphate phosphotransferase (EC 2.7.4.16), encoded by peg.919.

Protection from Reactive Oxygen Species
- 2 O2- => O2 + H2O2 in the cytosol. Superoxide:superoxide oxidoreductase (EC 1.15.1.1), encoded by peg.2202 or peg.3313.
- 2 H2O2 => 2 H2O + O2 in the cytosol. hydrogen-peroxide:hydrogen-peroxide oxidoreductase (EC 1.11.1.6), encoded by peg.1046 or peg.724.

Pyruvate Alanine Serine Interconversions
- H2O + NAD + L-Alanine <=> NADH + NH3 + Pyruvate + H+ in the cytosol. L-Alanine:NAD+ oxidoreductase (deaminating) (EC 1.4.1.1), encoded by peg.2263.

One-carbon metabolism by tetrahydropterines
- ATP + 5-Formyltetrahydrofolate => ADP + Phosphate + 5-10-Methenyltetrahydrofolate in the cytosol. 5-Formyltetrahydrofolate cyclo-ligase (ADP-forming) (EC 6.3.3.2), encoded by peg.1074.

Glycerolipid and Glycerophospholipid Metabolism in Bacteria
- H2O + NAD + D-Glyceraldehyde <=> NADH + 2 H+ + Glycerate in the cytosol. D-Glyceraldehyde:NAD+ oxidoreductase (EC 1.2.1.3), encoded by peg.2074.

Serine-glyoxylate cycle
- Pyruvate + L-Serine <=> L-Alanine + Hydroxypyruvate in the cytosol. L-Serine:pyruvate aminotransferase (EC 2.6.1.51), encoded by peg.1325.
- H2O + 5-10-Methenyltetrahydrofolate <=> H+ + 10-Formyltetrahydrofolate in the cytosol. 5,10-Methenyltetrahydrofolate 5-hydrolase(decyclizing) (EC 3.5.4.9), encoded by peg.3020.

Histidine Biosynthesis
- L-Glutamine + phosphoribulosylformimino-AICAR-phosphate => L-Glutamate + H+ + D-erythro-imidazol-glycerol-phosphate + AICAR in the cytosol. Imidazole-glycerol-3-phosphate synthase (EC 2.4.2.-), encoded by peg.1538 and peg.1539.

Mannose Metabolism
- D-mannose-6-phosphate <=> D-Mannose1-phosphate in the cytosol. D-Mannose 6-phosphate 1,6-phosphomutase (EC 5.4.2.8), encoded by peg.14.

Hexitol degradation
- ATP + D-fructose-6-phosphate <=> ADP + D-fructose-1,6-bisphosphate in the cytosol. ATP:D-fructose-6-phosphate 1-phosphotransferase (EC 2.7.1.11), encoded by peg.3096.

Calvin-Benson cycle
- Sedoheptulose 1,7-bisphosphate <=> Glycerone-phosphate + D-Erythrose4-phosphate in the cytosol. Sedoheptulose 1,7-bisphosphate D-glyceraldehyde-3-phosphate-lyase (EC 4.1.2.13), encoded by peg.2137.

tRNA processing
- Uracil + ribose-5-phosphate <=> H2O + Pseudouridine 5'-phosphate in the cytosol. Uracil hydro-lyase (adding D-ribose 5-phosphate) (EC 4.2.1.70), encoded by (peg.1406 and peg.448) or (peg.1795 and peg.2991 and peg.3470).

Glu-tRNA(Gln) transamidation
- ATP + L-Glutamate + H+ + tRNA-Glu => PPi + AMP + L-Glutamyl-tRNA-Glu in the cytosol. L-Glutamate:tRNA(Glu) ligase (AMP-forming) (EC 6.1.1.17), encoded by peg.2119.

Glycolate, glyoxylate interconversions
- H2O + 2-Phosphoglycolate => Phosphate + H+ + Glycolate in the cytosol. 2-Phosphoglycolate phosphohydrolase (EC 3.1.3.18), encoded by peg.343.

Terminal cytochrome C oxidases
- O2 + 4 H+ + 4 Cytochrome c2+ <=> 2 H2O + 4 Cytochrome c3+ in the cytosol. Ferrocytochrome-c:oxygen oxidoreductase (EC 1.9.3.1), encoded by (peg.2383 and peg.2385) or (peg.259 and peg.260 and peg.261).

Chorismate Synthesis
- Chorismate => Prephenate in the cytosol. Chorismate pyruvatemutase (EC 5.4.99.5), encoded by peg.3192 and peg.843.

tRNA modification Archaea Henri
- H2O + GTP => Formate + H+ + 7,8-Dihydroneopterin 3'-triphosphate in the cytosol. GTP 7,8-8,9-dihydrolase (EC 3.5.4.16), encoded by peg.2237 or peg.2301.

Propionyl-CoA to Succinyl-CoA Module
- (R)-2-Methyl-3-oxopropanoyl-CoA_C25H36N7O19P3S <=> Succinyl-CoA in the cytosol. (R)-2-Methyl-3-oxopropanoyl-CoA CoA-carbonylmutase (EC 5.4.99.2), encoded by peg.1686.

Biotin biosynthesis
- PPi + Biotinyl-5-AMP => ATP + H+ + BIOT in the cytosol. Biotin:CoA ligase (AMP-forming) (EC 6.2.1.11), encoded by peg.2527.